Cardiolipin Biosynthesis CL(11:0/12:0/i-14:0/23:0) (PW185058)

Organism: Homo sapiens
Category: Metabolic

Reactions among these elements
1. Dihydroxyacetone phosphate + NADH => Glycerol 3-phosphate + NAD; catalyst: Glycerol-3-phosphate dehydrogenase [NAD(+)], cytoplasmic (GPD1)

Proteins
Glycerol-3-phosphate dehydrogenase [NAD(+)], cytoplasmic (GPD1, P21695); 1-Acyl-sn-glycerol-3-phosphate acyltransferase epsilon (AGPAT5, Q9NUQ2); Phosphatidate cytidylyltransferase 2 (CDS2, O95674); CDP-diacylglycerol--glycerol-3-phosphate 3-phosphatidyltransferase, mitochondrial (PGS1, Q32NB8); Phosphatidylglycerophosphatase and protein-tyrosine phosphatase 1 (PTPMT1, Q8WUK0); Cardiolipin synthase (CRLS1, Q9UJA2); Glycerol-3-phosphate acyltransferase

Genes in the diagram
GPAM

Metabolites
Coenzyme A; Cytidine monophosphate; Cytidine triphosphate; Dihydroxyacetone phosphate; Glycerol 3-phosphate; Hydrogen Ion; Lauroyl-CoA; NAD; NADH; PG(16:0/16:0); Phosphate; Pyrophosphate; Undecanoyl-CoA; Water

Summary
Cardiolipin (CL) is an important component of the inner mitochondrial membrane where it constitutes about 20% of the total lipid composition. It is essential for the optimal function of numerous enzymes that are involved in mitochondrial energy metabolism (Wikipedia). Cardiolipin biosynthesis occurs mainly in the mitochondria, but there also exists an alternative synthesis route for CDP-diacylglycerol that takes place in the endoplasmic reticulum. This second route may supplement this pathway. All membrane-localized enzymes are coloured dark green in the image. First, dihydroxyacetone phosphate (or glycerone phosphate) from glycolysis is used by the cytosolic enzyme glycerol-3-phosphate dehydrogenase [NAD(+)] to synthesize sn-glycerol 3-phosphate. Second, the mitochondrial outer membrane enzyme glycerol-3-phosphate acyltransferase esterifies an acyl-group to the sn-1 position of sn-glycerol 3-phosphate to form 1-acyl-sn-glycerol 3-phosphate (lysophosphatidic acid or LPA). Third, the enzyme 1-acyl-sn-glycerol-3-phosphate acyltransferase converts LPA into phosphatidic acid (PA or 1,2-diacyl-sn-glycerol 3-phosphate) by esterifying an acyl-group to the sn-2 position of the glycerol backbone. PA is then transferred to the inner mitochondrial membrane to continue cardiolipin synthesis. Fourth, magnesium-dependent phosphatidate cytidylyltransferase catalyzes the conversion of PA into CDP-diacylglycerol. Fifth, CDP-diacylglycerol--glycerol-3-phosphate 3-phosphatidyltransferase synthesizes phosphatidylglycerophosphate (PGP). Sixth, phosphatidylglycerophosphatase and protein-tyrosine phosphatase dephosphorylates PGP to form phosphatidylglycerol (PG). Last, cardiolipin synthase catalyzes the synthesis of cardiolipin by transferring a phosphatidyl group from a second CDP-diacylglycerol to PG. It requires a divalent metal cation cofactor.

References
PMID 16678169, PMID 21173190, PMID 22409430, PMID 18238778, PMID 16460752